Cardiolipin Biosynthesis CL(11:0/13:0/i-17:0/i-17:0) (PW185561)

Organism: Homo sapiens
Category: Metabolic

Reactions among these elements:
1. Dihydroxyacetone phosphate + NADH => Glycerol 3-phosphate + NAD; catalyst: Glycerol-3-phosphate dehydrogenase [NAD(+)], cytoplasmic (GPD1)

Proteins:
Glycerol-3-phosphate dehydrogenase [NAD(+)], cytoplasmic (GPD1, P21695); 1-Acyl-sn-glycerol-3-phosphate acyltransferase epsilon (AGPAT5, Q9NUQ2); Phosphatidate cytidylyltransferase 2 (CDS2, O95674); CDP-diacylglycerol--glycerol-3-phosphate 3-phosphatidyltransferase, mitochondrial (PGS1, Q32NB8); Phosphatidylglycerophosphatase and protein-tyrosine phosphatase 1 (PTPMT1, Q8WUK0); Cardiolipin synthase (CRLS1, Q9UJA2); Glycerol-3-phosphate acyltransferase

Genes in the diagram:
GPAM

Metabolites:
CDP-DG(i-17:0/i-17:0); Coenzyme A; Cytidine monophosphate; Cytidine triphosphate; Dihydroxyacetone phosphate; Glycerol 3-phosphate; Hydrogen Ion; NAD; NADH; PG(16:0/16:0); Phosphate; Pyrophosphate; Tridecanoyl-CoA; Undecanoyl-CoA; Water

Summary:
Cardiolipin (CL) is an important component of the inner mitochondrial membrane where it constitutes about 20% of the total lipid composition. It is essential for the optimal function of numerous enzymes that are involved in mitochondrial energy metabolism (Wikipedia). Cardiolipin biosynthesis occurs mainly in the mitochondria, but there also exists an alternative synthesis route for CDP-diacylglycerol that takes place in the endoplasmic reticulum. This second route may supplement this pathway. All membrane-localized enzymes are coloured dark green in the image. First, dihydroxyacetone phosphate (or glycerone phosphate) from glycolysis is used by the cytosolic enzyme glycerol-3-phosphate dehydrogenase [NAD(+)] to synthesize sn-glycerol 3-phosphate. Second, the mitochondrial outer membrane enzyme glycerol-3-phosphate acyltransferase esterifies an acyl-group to the sn-1 position of sn-glycerol 3-phosphate to form 1-acyl-sn-glycerol 3-phosphate (lysophosphatidic acid or LPA). Third, the enzyme 1-acyl-sn-glycerol-3-phosphate acyltransferase converts LPA into phosphatidic acid (PA or 1,2-diacyl-sn-glycerol 3-phosphate) by esterifying an acyl-group to the sn-2 position of the glycerol backbone. PA is then transferred to the inner mitochondrial membrane to continue cardiolipin synthesis. Fourth, magnesium-dependent phosphatidate cytidylyltransferase catalyzes the conversion of PA into CDP-diacylglycerol. Fifth, CDP-diacylglycerol--glycerol-3-phosphate 3-phosphatidyltransferase synthesizes phosphatidylglycerophosphate (PGP). Sixth, phosphatidylglycerophosphatase and protein-tyrosine phosphatase dephosphorylates PGP to form phosphatidylglycerol (PG). Last, cardiolipin synthase catalyzes the synthesis of cardiolipin by transferring a phosphatidyl group from a second CDP-diacylglycerol to PG. It requires a divalent metal cation cofactor.

References:
PMID 16678169, PMID 21173190, PMID 22409430, PMID 16460752